Organism: Bos taurus

Reactions catalysed
DG(18:1(9Z)/20:0/0:0) + Osbondoyl-CoA => TG(18:1(9Z)/20:0/22:5(4Z,7Z,10Z,13Z,16Z)) + Coenzyme A
DG(18:1(9Z)/20:0/0:0) + Clupanodonoyl-CoA => TG(18:1(9Z)/20:0/22:5(7Z,10Z,13Z,16Z,19Z)) + Coenzyme A
DG(18:1(9Z)/20:0/0:0) + Docosahexaenoyl-CoA => TG(18:1(9Z)/20:0/22:6(4Z,7Z,10Z,13Z,16Z,19Z)) + Coenzyme A
DG(18:1(9Z)/20:0/0:0) + Tetracosanoyl-CoA   => TG(18:1(9Z)/20:0/24:0) + Coenzyme A
DG(18:1(9Z)/20:0/0:0) + Nervonoyl-CoA => TG(18:1(9Z)/20:0/24:1(15Z)) + Coenzyme A
DG(18:1(9Z)/20:1(11Z)/0:0) + Gondoyl-CoA => TG(18:1(9Z)/20:1(11Z)/20:1(11Z))[iso3] + Coenzyme A
DG(18:1(9Z)/20:1(11Z)/0:0) + Eicosadienoyl-CoA => TG(18:1(9Z)/20:1(11Z)/20:2(11Z,14Z)) + Coenzyme A
DG(18:1(9Z)/20:1(11Z)/0:0) + Meadoyl-CoA => TG(18:1(9Z)/20:1(11Z)/20:3(5Z,8Z,11Z)) + Coenzyme A
DG(18:1(9Z)/20:1(11Z)/0:0) + Dihomo-γ-Linolenoyl-CoA => TG(18:1(9Z)/20:1(11Z)/20:3(8Z,11Z,14Z)) + Coenzyme A
DG(18:1(9Z)/20:1(11Z)/0:0) + Arachidonyl-CoA => TG(18:1(9Z)/20:1(11Z)/20:4(5Z,8Z,11Z,14Z))[iso6] + Coenzyme A
DG(18:1(9Z)/20:1(11Z)/0:0) + Eicosatetraenoyl-CoA => TG(18:1(9Z)/20:1(11Z)/20:4(8Z,11Z,14Z,17Z)) + Coenzyme A
DG(18:1(9Z)/20:1(11Z)/0:0) + Eicosapentaenoyl-CoA => TG(18:1(9Z)/20:1(11Z)/20:5(5Z,8Z,11Z,14Z,17Z)) + Coenzyme A
DG(18:1(9Z)/20:1(11Z)/0:0) + Docosanoyl-CoA => TG(18:1(9Z)/20:1(11Z)/22:0) + Coenzyme A
DG(18:1(9Z)/20:1(11Z)/0:0) + Erucoyl-CoA => TG(18:1(9Z)/20:1(11Z)/22:1(13Z)) + Coenzyme A
DG(18:1(9Z)/20:1(11Z)/0:0) + Docosadienoyl-CoA => TG(18:1(9Z)/20:1(11Z)/22:2(13Z,16Z)) + Coenzyme A
DG(18:1(9Z)/20:1(11Z)/0:0) + Adrenoyl-CoA => TG(18:1(9Z)/20:1(11Z)/22:4(7Z,10Z,13Z,16Z)) + Coenzyme A
DG(18:1(9Z)/20:1(11Z)/0:0) + Osbondoyl-CoA => TG(18:1(9Z)/20:1(11Z)/22:5(4Z,7Z,10Z,13Z,16Z)) + Coenzyme A
DG(18:1(9Z)/20:1(11Z)/0:0) + Clupanodonoyl-CoA => TG(18:1(9Z)/20:1(11Z)/22:5(7Z,10Z,13Z,16Z,19Z)) + Coenzyme A
DG(18:1(9Z)/20:1(11Z)/0:0) + Docosahexaenoyl-CoA => TG(18:1(9Z)/20:1(11Z)/22:6(4Z,7Z,10Z,13Z,16Z,19Z)) + Coenzyme A
DG(18:1(9Z)/20:1(11Z)/0:0) + Tetracosanoyl-CoA   => TG(18:1(9Z)/20:1(11Z)/24:0) + Coenzyme A
DG(18:1(9Z)/20:1(11Z)/0:0) + Nervonoyl-CoA => TG(18:1(9Z)/20:1(11Z)/24:1(15Z)) + Coenzyme A
DG(18:1(9Z)/20:2(11Z,14Z)/0:0) + Eicosadienoyl-CoA => TG(18:1(9Z)/20:2(11Z,14Z)/20:2(11Z,14Z)) + Coenzyme A
DG(18:1(9Z)/20:2(11Z,14Z)/0:0) + Meadoyl-CoA => TG(18:1(9Z)/20:2(11Z,14Z)/20:3(5Z,8Z,11Z)) + Coenzyme A
DG(18:1(9Z)/20:2(11Z,14Z)/0:0) + Dihomo-γ-Linolenoyl-CoA => TG(18:1(9Z)/20:2(11Z,14Z)/20:3(8Z,11Z,14Z)) + Coenzyme A
DG(18:1(9Z)/20:2(11Z,14Z)/0:0) + Arachidonyl-CoA => TG(18:1(9Z)/20:2(11Z,14Z)/20:4(5Z,8Z,11Z,14Z)) + Coenzyme A
DG(18:1(9Z)/20:2(11Z,14Z)/0:0) + Eicosatetraenoyl-CoA => TG(18:1(9Z)/20:2(11Z,14Z)/20:4(8Z,11Z,14Z,17Z)) + Coenzyme A
DG(18:1(9Z)/20:2(11Z,14Z)/0:0) + Eicosapentaenoyl-CoA => TG(18:1(9Z)/20:2(11Z,14Z)/20:5(5Z,8Z,11Z,14Z,17Z)) + Coenzyme A
DG(18:1(9Z)/20:2(11Z,14Z)/0:0) + Docosanoyl-CoA => TG(18:1(9Z)/20:2(11Z,14Z)/22:0) + Coenzyme A
DG(18:1(9Z)/20:2(11Z,14Z)/0:0) + Erucoyl-CoA => TG(18:1(9Z)/20:2(11Z,14Z)/22:1(13Z)) + Coenzyme A
DG(18:1(9Z)/20:2(11Z,14Z)/0:0) + Docosadienoyl-CoA => TG(18:1(9Z)/20:2(11Z,14Z)/22:2(13Z,16Z)) + Coenzyme A
DG(18:1(9Z)/20:2(11Z,14Z)/0:0) + Adrenoyl-CoA => TG(18:1(9Z)/20:2(11Z,14Z)/22:4(7Z,10Z,13Z,16Z)) + Coenzyme A
DG(18:1(9Z)/20:2(11Z,14Z)/0:0) + Osbondoyl-CoA => TG(18:1(9Z)/20:2(11Z,14Z)/22:5(4Z,7Z,10Z,13Z,16Z)) + Coenzyme A
DG(18:1(9Z)/20:2(11Z,14Z)/0:0) + Clupanodonoyl-CoA => TG(18:1(9Z)/20:2(11Z,14Z)/22:5(7Z,10Z,13Z,16Z,19Z)) + Coenzyme A
DG(18:1(9Z)/20:2(11Z,14Z)/0:0) + Docosahexaenoyl-CoA => TG(18:1(9Z)/20:2(11Z,14Z)/22:6(4Z,7Z,10Z,13Z,16Z,19Z)) + Coenzyme A
DG(18:1(9Z)/20:2(11Z,14Z)/0:0) + Tetracosanoyl-CoA   => TG(18:1(9Z)/20:2(11Z,14Z)/24:0) + Coenzyme A
DG(18:1(9Z)/20:2(11Z,14Z)/0:0) + Nervonoyl-CoA => TG(18:1(9Z)/20:2(11Z,14Z)/24:1(15Z)) + Coenzyme A
DG(18:1(9Z)/20:3(5Z,8Z,11Z)/0:0) + Meadoyl-CoA => TG(18:1(9Z)/20:3(5Z,8Z,11Z)/20:3(5Z,8Z,11Z)) + Coenzyme A
DG(18:1(9Z)/20:3(5Z,8Z,11Z)/0:0) + Dihomo-γ-Linolenoyl-CoA => TG(18:1(9Z)/20:3(5Z,8Z,11Z)/20:3(8Z,11Z,14Z)) + Coenzyme A
DG(18:1(9Z)/20:3(5Z,8Z,11Z)/0:0) + Arachidonyl-CoA => TG(18:1(9Z)/20:3(5Z,8Z,11Z)/20:4(5Z,8Z,11Z,14Z)) + Coenzyme A
DG(18:1(9Z)/20:3(5Z,8Z,11Z)/0:0) + Eicosatetraenoyl-CoA => TG(18:1(9Z)/20:3(5Z,8Z,11Z)/20:4(8Z,11Z,14Z,17Z)) + Coenzyme A
DG(18:1(9Z)/20:3(5Z,8Z,11Z)/0:0) + Eicosapentaenoyl-CoA => TG(18:1(9Z)/20:3(5Z,8Z,11Z)/20:5(5Z,8Z,11Z,14Z,17Z)) + Coenzyme A
DG(18:1(9Z)/20:3(5Z,8Z,11Z)/0:0) + Docosanoyl-CoA => TG(18:1(9Z)/20:3(5Z,8Z,11Z)/22:0) + Coenzyme A
DG(18:1(9Z)/20:3(5Z,8Z,11Z)/0:0) + Erucoyl-CoA => TG(18:1(9Z)/20:3(5Z,8Z,11Z)/22:1(13Z)) + Coenzyme A
DG(18:1(9Z)/20:3(5Z,8Z,11Z)/0:0) + Docosadienoyl-CoA => TG(18:1(9Z)/20:3(5Z,8Z,11Z)/22:2(13Z,16Z)) + Coenzyme A
DG(18:1(9Z)/20:3(5Z,8Z,11Z)/0:0) + Adrenoyl-CoA => TG(18:1(9Z)/20:3(5Z,8Z,11Z)/22:4(7Z,10Z,13Z,16Z)) + Coenzyme A
DG(18:1(9Z)/20:3(5Z,8Z,11Z)/0:0) + Osbondoyl-CoA => TG(18:1(9Z)/20:3(5Z,8Z,11Z)/22:5(4Z,7Z,10Z,13Z,16Z)) + Coenzyme A
DG(18:1(9Z)/20:3(5Z,8Z,11Z)/0:0) + Clupanodonoyl-CoA => TG(18:1(9Z)/20:3(5Z,8Z,11Z)/22:5(7Z,10Z,13Z,16Z,19Z)) + Coenzyme A
DG(18:1(9Z)/20:3(5Z,8Z,11Z)/0:0) + Docosahexaenoyl-CoA => TG(18:1(9Z)/20:3(5Z,8Z,11Z)/22:6(4Z,7Z,10Z,13Z,16Z,19Z)) + Coenzyme A
DG(18:1(9Z)/20:3(5Z,8Z,11Z)/0:0) + Tetracosanoyl-CoA   => TG(18:1(9Z)/20:3(5Z,8Z,11Z)/24:0) + Coenzyme A
DG(18:1(9Z)/20:3(5Z,8Z,11Z)/0:0) + Nervonoyl-CoA => TG(18:1(9Z)/20:3(5Z,8Z,11Z)/24:1(15Z)) + Coenzyme A
DG(18:1(9Z)/20:3(8Z,11Z,14Z)/0:0) + Dihomo-γ-Linolenoyl-CoA => TG(18:1(9Z)/20:3(8Z,11Z,14Z)/20:3(8Z,11Z,14Z)) + Coenzyme A
DG(18:1(9Z)/20:3(8Z,11Z,14Z)/0:0) + Arachidonyl-CoA => TG(18:1(9Z)/20:3(8Z,11Z,14Z)/20:4(5Z,8Z,11Z,14Z)) + Coenzyme A
DG(18:1(9Z)/20:3(8Z,11Z,14Z)/0:0) + Eicosatetraenoyl-CoA => TG(18:1(9Z)/20:3(8Z,11Z,14Z)/20:4(8Z,11Z,14Z,17Z)) + Coenzyme A
DG(18:1(9Z)/20:3(8Z,11Z,14Z)/0:0) + Eicosapentaenoyl-CoA => TG(18:1(9Z)/20:3(8Z,11Z,14Z)/20:5(5Z,8Z,11Z,14Z,17Z)) + Coenzyme A
DG(18:1(9Z)/20:3(8Z,11Z,14Z)/0:0) + Docosanoyl-CoA => TG(18:1(9Z)/20:3(8Z,11Z,14Z)/22:0) + Coenzyme A
DG(18:1(9Z)/20:3(8Z,11Z,14Z)/0:0) + Erucoyl-CoA => TG(18:1(9Z)/20:3(8Z,11Z,14Z)/22:1(13Z)) + Coenzyme A
DG(18:1(9Z)/20:3(8Z,11Z,14Z)/0:0) + Docosadienoyl-CoA => TG(18:1(9Z)/20:3(8Z,11Z,14Z)/22:2(13Z,16Z)) + Coenzyme A
DG(18:1(9Z)/20:3(8Z,11Z,14Z)/0:0) + Adrenoyl-CoA => TG(18:1(9Z)/20:3(8Z,11Z,14Z)/22:4(7Z,10Z,13Z,16Z)) + Coenzyme A
DG(18:1(9Z)/20:3(8Z,11Z,14Z)/0:0) + Osbondoyl-CoA => TG(18:1(9Z)/20:3(8Z,11Z,14Z)/22:5(4Z,7Z,10Z,13Z,16Z)) + Coenzyme A
DG(18:1(9Z)/20:3(8Z,11Z,14Z)/0:0) + Clupanodonoyl-CoA => TG(18:1(9Z)/20:3(8Z,11Z,14Z)/22:5(7Z,10Z,13Z,16Z,19Z)) + Coenzyme A
DG(18:1(9Z)/20:3(8Z,11Z,14Z)/0:0) + Docosahexaenoyl-CoA => TG(18:1(9Z)/20:3(8Z,11Z,14Z)/22:6(4Z,7Z,10Z,13Z,16Z,19Z)) + Coenzyme A
DG(18:1(9Z)/20:3(8Z,11Z,14Z)/0:0) + Tetracosanoyl-CoA   => TG(18:1(9Z)/20:3(8Z,11Z,14Z)/24:0) + Coenzyme A
DG(18:1(9Z)/20:3(8Z,11Z,14Z)/0:0) + Nervonoyl-CoA => TG(18:1(9Z)/20:3(8Z,11Z,14Z)/24:1(15Z)) + Coenzyme A
DG(18:1(9Z)/20:4(5Z,8Z,11Z,14Z)/0:0) + Arachidonyl-CoA => TG(18:1(9Z)/20:4(5Z,8Z,11Z,14Z)/20:4(5Z,8Z,11Z,14Z))[iso3] + Coenzyme A
DG(18:1(9Z)/20:4(5Z,8Z,11Z,14Z)/0:0) + Eicosatetraenoyl-CoA => TG(18:1(9Z)/20:4(5Z,8Z,11Z,14Z)/20:4(8Z,11Z,14Z,17Z)) + Coenzyme A
DG(18:1(9Z)/20:4(5Z,8Z,11Z,14Z)/0:0) + Eicosapentaenoyl-CoA => TG(18:1(9Z)/20:4(5Z,8Z,11Z,14Z)/20:5(5Z,8Z,11Z,14Z,17Z)) + Coenzyme A
DG(18:1(9Z)/20:4(5Z,8Z,11Z,14Z)/0:0) + Docosanoyl-CoA => TG(18:1(9Z)/20:4(5Z,8Z,11Z,14Z)/22:0) + Coenzyme A
DG(18:1(9Z)/20:4(5Z,8Z,11Z,14Z)/0:0) + Erucoyl-CoA => TG(18:1(9Z)/20:4(5Z,8Z,11Z,14Z)/22:1(13Z)) + Coenzyme A
DG(18:1(9Z)/20:4(5Z,8Z,11Z,14Z)/0:0) + Docosadienoyl-CoA => TG(18:1(9Z)/20:4(5Z,8Z,11Z,14Z)/22:2(13Z,16Z)) + Coenzyme A
DG(18:1(9Z)/20:4(5Z,8Z,11Z,14Z)/0:0) + Adrenoyl-CoA => TG(18:1(9Z)/20:4(5Z,8Z,11Z,14Z)/22:4(7Z,10Z,13Z,16Z)) + Coenzyme A
DG(18:1(9Z)/20:4(5Z,8Z,11Z,14Z)/0:0) + Osbondoyl-CoA => TG(18:1(9Z)/20:4(5Z,8Z,11Z,14Z)/22:5(4Z,7Z,10Z,13Z,16Z)) + Coenzyme A
DG(18:1(9Z)/20:4(5Z,8Z,11Z,14Z)/0:0) + Clupanodonoyl-CoA => TG(18:1(9Z)/20:4(5Z,8Z,11Z,14Z)/22:5(7Z,10Z,13Z,16Z,19Z)) + Coenzyme A
DG(18:1(9Z)/20:4(5Z,8Z,11Z,14Z)/0:0) + Docosahexaenoyl-CoA => TG(18:1(9Z)/20:4(5Z,8Z,11Z,14Z)/22:6(4Z,7Z,10Z,13Z,16Z,19Z)) + Coenzyme A
DG(18:1(9Z)/20:4(5Z,8Z,11Z,14Z)/0:0) + Tetracosanoyl-CoA   => TG(18:1(9Z)/20:4(5Z,8Z,11Z,14Z)/24:0) + Coenzyme A
DG(18:1(9Z)/20:4(5Z,8Z,11Z,14Z)/0:0) + Nervonoyl-CoA => TG(18:1(9Z)/20:4(5Z,8Z,11Z,14Z)/24:1(15Z)) + Coenzyme A
DG(18:1(9Z)/20:4(8Z,11Z,14Z,17Z)/0:0) + Eicosatetraenoyl-CoA => TG(18:1(9Z)/20:4(8Z,11Z,14Z,17Z)/20:4(8Z,11Z,14Z,17Z)) + Coenzyme A
DG(18:1(9Z)/20:4(8Z,11Z,14Z,17Z)/0:0) + Eicosapentaenoyl-CoA => TG(18:1(9Z)/20:4(8Z,11Z,14Z,17Z)/20:5(5Z,8Z,11Z,14Z,17Z)) + Coenzyme A
DG(18:1(9Z)/20:4(8Z,11Z,14Z,17Z)/0:0) + Docosanoyl-CoA => TG(18:1(9Z)/20:4(8Z,11Z,14Z,17Z)/22:0) + Coenzyme A
DG(18:1(9Z)/20:4(8Z,11Z,14Z,17Z)/0:0) + Erucoyl-CoA => TG(18:1(9Z)/20:4(8Z,11Z,14Z,17Z)/22:1(13Z)) + Coenzyme A
DG(18:1(9Z)/20:4(8Z,11Z,14Z,17Z)/0:0) + Docosadienoyl-CoA => TG(18:1(9Z)/20:4(8Z,11Z,14Z,17Z)/22:2(13Z,16Z)) + Coenzyme A
DG(18:1(9Z)/20:4(8Z,11Z,14Z,17Z)/0:0) + Adrenoyl-CoA => TG(18:1(9Z)/20:4(8Z,11Z,14Z,17Z)/22:4(7Z,10Z,13Z,16Z)) + Coenzyme A
DG(18:1(9Z)/20:4(8Z,11Z,14Z,17Z)/0:0) + Osbondoyl-CoA => TG(18:1(9Z)/20:4(8Z,11Z,14Z,17Z)/22:5(4Z,7Z,10Z,13Z,16Z)) + Coenzyme A
DG(18:1(9Z)/20:4(8Z,11Z,14Z,17Z)/0:0) + Clupanodonoyl-CoA => TG(18:1(9Z)/20:4(8Z,11Z,14Z,17Z)/22:5(7Z,10Z,13Z,16Z,19Z)) + Coenzyme A
DG(18:1(9Z)/20:4(8Z,11Z,14Z,17Z)/0:0) + Docosahexaenoyl-CoA => TG(18:1(9Z)/20:4(8Z,11Z,14Z,17Z)/22:6(4Z,7Z,10Z,13Z,16Z,19Z)) + Coenzyme A
DG(18:1(9Z)/20:4(8Z,11Z,14Z,17Z)/0:0) + Tetracosanoyl-CoA   => TG(18:1(9Z)/20:4(8Z,11Z,14Z,17Z)/24:0) + Coenzyme A
DG(18:1(9Z)/20:4(8Z,11Z,14Z,17Z)/0:0) + Nervonoyl-CoA => TG(18:1(9Z)/20:4(8Z,11Z,14Z,17Z)/24:1(15Z)) + Coenzyme A
DG(18:1(9Z)/20:5(5Z,8Z,11Z,14Z,17Z)/0:0) + Eicosapentaenoyl-CoA => TG(18:1(9Z)/20:5(5Z,8Z,11Z,14Z,17Z)/20:5(5Z,8Z,11Z,14Z,17Z)) + Coenzyme A
DG(18:1(9Z)/20:5(5Z,8Z,11Z,14Z,17Z)/0:0) + Docosanoyl-CoA => TG(18:1(9Z)/20:5(5Z,8Z,11Z,14Z,17Z)/22:0) + Coenzyme A
DG(18:1(9Z)/20:5(5Z,8Z,11Z,14Z,17Z)/0:0) + Erucoyl-CoA => TG(18:1(9Z)/20:5(5Z,8Z,11Z,14Z,17Z)/22:1(13Z)) + Coenzyme A
DG(18:1(9Z)/20:5(5Z,8Z,11Z,14Z,17Z)/0:0) + Docosadienoyl-CoA => TG(18:1(9Z)/20:5(5Z,8Z,11Z,14Z,17Z)/22:2(13Z,16Z)) + Coenzyme A
DG(18:1(9Z)/20:5(5Z,8Z,11Z,14Z,17Z)/0:0) + Adrenoyl-CoA => TG(18:1(9Z)/20:5(5Z,8Z,11Z,14Z,17Z)/22:4(7Z,10Z,13Z,16Z)) + Coenzyme A
DG(18:1(9Z)/20:5(5Z,8Z,11Z,14Z,17Z)/0:0) + Osbondoyl-CoA => TG(18:1(9Z)/20:5(5Z,8Z,11Z,14Z,17Z)/22:5(4Z,7Z,10Z,13Z,16Z)) + Coenzyme A
DG(18:1(9Z)/20:5(5Z,8Z,11Z,14Z,17Z)/0:0) + Clupanodonoyl-CoA => TG(18:1(9Z)/20:5(5Z,8Z,11Z,14Z,17Z)/22:5(7Z,10Z,13Z,16Z,19Z)) + Coenzyme A
DG(18:1(9Z)/20:5(5Z,8Z,11Z,14Z,17Z)/0:0) + Docosahexaenoyl-CoA => TG(18:1(9Z)/20:5(5Z,8Z,11Z,14Z,17Z)/22:6(4Z,7Z,10Z,13Z,16Z,19Z)) + Coenzyme A
DG(18:1(9Z)/20:5(5Z,8Z,11Z,14Z,17Z)/0:0) + Tetracosanoyl-CoA   => TG(18:1(9Z)/20:5(5Z,8Z,11Z,14Z,17Z)/24:0) + Coenzyme A
DG(18:1(9Z)/20:5(5Z,8Z,11Z,14Z,17Z)/0:0) + Nervonoyl-CoA => TG(18:1(9Z)/20:5(5Z,8Z,11Z,14Z,17Z)/24:1(15Z)) + Coenzyme A
DG(18:1(9Z)/22:0/0:0) + Docosanoyl-CoA => TG(18:1(9Z)/22:0/22:0) + Coenzyme A
DG(18:1(9Z)/22:0/0:0) + Erucoyl-CoA => TG(18:1(9Z)/22:0/22:1(13Z)) + Coenzyme A
DG(18:1(9Z)/22:0/0:0) + Docosadienoyl-CoA => TG(18:1(9Z)/22:0/22:2(13Z,16Z)) + Coenzyme A
DG(18:1(9Z)/22:0/0:0) + Adrenoyl-CoA => TG(18:1(9Z)/22:0/22:4(7Z,10Z,13Z,16Z)) + Coenzyme A
DG(18:1(9Z)/22:0/0:0) + Osbondoyl-CoA => TG(18:1(9Z)/22:0/22:5(4Z,7Z,10Z,13Z,16Z)) + Coenzyme A
DG(18:1(9Z)/22:0/0:0) + Clupanodonoyl-CoA => TG(18:1(9Z)/22:0/22:5(7Z,10Z,13Z,16Z,19Z)) + Coenzyme A
DG(18:1(9Z)/22:0/0:0) + Docosahexaenoyl-CoA => TG(18:1(9Z)/22:0/22:6(4Z,7Z,10Z,13Z,16Z,19Z)) + Coenzyme A
DG(18:1(9Z)/22:0/0:0) + Tetracosanoyl-CoA   => TG(18:1(9Z)/22:0/24:0) + Coenzyme A
DG(18:1(9Z)/22:0/0:0) + Nervonoyl-CoA => TG(18:1(9Z)/22:0/24:1(15Z)) + Coenzyme A
DG(18:1(9Z)/22:1(13Z)/0:0) + Erucoyl-CoA => TG(18:1(9Z)/22:1(13Z)/22:1(13Z)) + Coenzyme A
DG(18:1(9Z)/22:1(13Z)/0:0) + Docosadienoyl-CoA => TG(18:1(9Z)/22:1(13Z)/22:2(13Z,16Z)) + Coenzyme A
DG(18:1(9Z)/22:1(13Z)/0:0) + Adrenoyl-CoA => TG(18:1(9Z)/22:1(13Z)/22:4(7Z,10Z,13Z,16Z)) + Coenzyme A
DG(18:1(9Z)/22:1(13Z)/0:0) + Osbondoyl-CoA => TG(18:1(9Z)/22:1(13Z)/22:5(4Z,7Z,10Z,13Z,16Z)) + Coenzyme A
DG(18:1(9Z)/22:1(13Z)/0:0) + Clupanodonoyl-CoA => TG(18:1(9Z)/22:1(13Z)/22:5(7Z,10Z,13Z,16Z,19Z)) + Coenzyme A
DG(18:1(9Z)/22:1(13Z)/0:0) + Docosahexaenoyl-CoA => TG(18:1(9Z)/22:1(13Z)/22:6(4Z,7Z,10Z,13Z,16Z,19Z)) + Coenzyme A
DG(18:1(9Z)/22:1(13Z)/0:0) + Tetracosanoyl-CoA   => TG(18:1(9Z)/22:1(13Z)/24:0) + Coenzyme A
DG(18:1(9Z)/22:1(13Z)/0:0) + Nervonoyl-CoA => TG(18:1(9Z)/22:1(13Z)/24:1(15Z)) + Coenzyme A
DG(18:1(9Z)/22:2(13Z,16Z)/0:0) + Docosadienoyl-CoA => TG(18:1(9Z)/22:2(13Z,16Z)/22:2(13Z,16Z)) + Coenzyme A
DG(18:1(9Z)/22:2(13Z,16Z)/0:0) + Adrenoyl-CoA => TG(18:1(9Z)/22:2(13Z,16Z)/22:4(7Z,10Z,13Z,16Z)) + Coenzyme A
DG(18:1(9Z)/22:2(13Z,16Z)/0:0) + Osbondoyl-CoA => TG(18:1(9Z)/22:2(13Z,16Z)/22:5(4Z,7Z,10Z,13Z,16Z)) + Coenzyme A
DG(18:1(9Z)/22:2(13Z,16Z)/0:0) + Clupanodonoyl-CoA => TG(18:1(9Z)/22:2(13Z,16Z)/22:5(7Z,10Z,13Z,16Z,19Z)) + Coenzyme A
DG(18:1(9Z)/22:2(13Z,16Z)/0:0) + Docosahexaenoyl-CoA => TG(18:1(9Z)/22:2(13Z,16Z)/22:6(4Z,7Z,10Z,13Z,16Z,19Z)) + Coenzyme A
DG(18:1(9Z)/22:2(13Z,16Z)/0:0) + Tetracosanoyl-CoA   => TG(18:1(9Z)/22:2(13Z,16Z)/24:0) + Coenzyme A
DG(18:1(9Z)/22:2(13Z,16Z)/0:0) + Nervonoyl-CoA => TG(18:1(9Z)/22:2(13Z,16Z)/24:1(15Z)) + Coenzyme A
DG(18:1(9Z)/22:4(7Z,10Z,13Z,16Z)/0:0) + Adrenoyl-CoA => TG(18:1(9Z)/22:4(7Z,10Z,13Z,16Z)/22:4(7Z,10Z,13Z,16Z)) + Coenzyme A
DG(18:1(9Z)/22:4(7Z,10Z,13Z,16Z)/0:0) + Osbondoyl-CoA => TG(18:1(9Z)/22:4(7Z,10Z,13Z,16Z)/22:5(4Z,7Z,10Z,13Z,16Z)) + Coenzyme A
DG(18:1(9Z)/22:4(7Z,10Z,13Z,16Z)/0:0) + Clupanodonoyl-CoA => TG(18:1(9Z)/22:4(7Z,10Z,13Z,16Z)/22:5(7Z,10Z,13Z,16Z,19Z)) + Coenzyme A
DG(18:1(9Z)/22:4(7Z,10Z,13Z,16Z)/0:0) + Docosahexaenoyl-CoA => TG(18:1(9Z)/22:4(7Z,10Z,13Z,16Z)/22:6(4Z,7Z,10Z,13Z,16Z,19Z)) + Coenzyme A
DG(18:1(9Z)/22:4(7Z,10Z,13Z,16Z)/0:0) + Tetracosanoyl-CoA   => TG(18:1(9Z)/22:4(7Z,10Z,13Z,16Z)/24:0) + Coenzyme A
DG(18:1(9Z)/22:4(7Z,10Z,13Z,16Z)/0:0) + Nervonoyl-CoA => TG(18:1(9Z)/22:4(7Z,10Z,13Z,16Z)/24:1(15Z)) + Coenzyme A
DG(18:1(9Z)/22:5(4Z,7Z,10Z,13Z,16Z)/0:0) + Osbondoyl-CoA => TG(18:1(9Z)/22:5(4Z,7Z,10Z,13Z,16Z)/22:5(4Z,7Z,10Z,13Z,16Z)) + Coenzyme A
DG(18:1(9Z)/22:5(4Z,7Z,10Z,13Z,16Z)/0:0) + Clupanodonoyl-CoA => TG(18:1(9Z)/22:5(4Z,7Z,10Z,13Z,16Z)/22:5(7Z,10Z,13Z,16Z,19Z)) + Coenzyme A
DG(18:1(9Z)/22:5(4Z,7Z,10Z,13Z,16Z)/0:0) + Docosahexaenoyl-CoA => TG(18:1(9Z)/22:5(4Z,7Z,10Z,13Z,16Z)/22:6(4Z,7Z,10Z,13Z,16Z,19Z)) + Coenzyme A
DG(18:1(9Z)/22:5(4Z,7Z,10Z,13Z,16Z)/0:0) + Tetracosanoyl-CoA   => TG(18:1(9Z)/22:5(4Z,7Z,10Z,13Z,16Z)/24:0) + Coenzyme A
DG(18:1(9Z)/22:5(4Z,7Z,10Z,13Z,16Z)/0:0) + Nervonoyl-CoA => TG(18:1(9Z)/22:5(4Z,7Z,10Z,13Z,16Z)/24:1(15Z)) + Coenzyme A
DG(18:1(9Z)/22:5(7Z,10Z,13Z,16Z,19Z)/0:0) + Clupanodonoyl-CoA => TG(18:1(9Z)/22:5(7Z,10Z,13Z,16Z,19Z)/22:5(7Z,10Z,13Z,16Z,19Z)) + Coenzyme A
DG(18:1(9Z)/22:5(7Z,10Z,13Z,16Z,19Z)/0:0) + Docosahexaenoyl-CoA => TG(18:1(9Z)/22:5(7Z,10Z,13Z,16Z,19Z)/22:6(4Z,7Z,10Z,13Z,16Z,19Z)) + Coenzyme A
DG(18:1(9Z)/22:5(7Z,10Z,13Z,16Z,19Z)/0:0) + Tetracosanoyl-CoA   => TG(18:1(9Z)/22:5(7Z,10Z,13Z,16Z,19Z)/24:0) + Coenzyme A
DG(18:1(9Z)/22:5(7Z,10Z,13Z,16Z,19Z)/0:0) + Nervonoyl-CoA => TG(18:1(9Z)/22:5(7Z,10Z,13Z,16Z,19Z)/24:1(15Z)) + Coenzyme A
DG(18:1(9Z)/22:6(4Z,7Z,10Z,13Z,16Z,19Z)/0:0) + Docosahexaenoyl-CoA => TG(18:1(9Z)/22:6(4Z,7Z,10Z,13Z,16Z,19Z)/22:6(4Z,7Z,10Z,13Z,16Z,19Z)) + Coenzyme A
DG(18:1(9Z)/22:6(4Z,7Z,10Z,13Z,16Z,19Z)/0:0) + Tetracosanoyl-CoA   => TG(18:1(9Z)/22:6(4Z,7Z,10Z,13Z,16Z,19Z)/24:0) + Coenzyme A
DG(18:1(9Z)/22:6(4Z,7Z,10Z,13Z,16Z,19Z)/0:0) + Nervonoyl-CoA => TG(18:1(9Z)/22:6(4Z,7Z,10Z,13Z,16Z,19Z)/24:1(15Z)) + Coenzyme A
DG(18:1(9Z)/24:0/0:0) + Tetracosanoyl-CoA   => TG(18:1(9Z)/24:0/24:0) + Coenzyme A
DG(18:1(9Z)/24:0/0:0) + Nervonoyl-CoA => TG(18:1(9Z)/24:0/24:1(15Z)) + Coenzyme A
DG(18:1(9Z)/24:1(15Z)/0:0) + Nervonoyl-CoA => TG(18:1(9Z)/24:1(15Z)/24:1(15Z)) + Coenzyme A
DG(18:2(9Z,12Z)/18:2(9Z,12Z)/0:0) + Linoleoyl-CoA => TG(18:2(9Z,12Z)/18:2(9Z,12Z)/18:2(9Z,12Z)) + Coenzyme A
DG(18:2(9Z,12Z)/18:2(9Z,12Z)/0:0) + γ-Linolenoyl-CoA => TG(18:2(9Z,12Z)/18:2(9Z,12Z)/18:3(6Z,9Z,12Z))[iso3] + Coenzyme A
DG(18:2(9Z,12Z)/18:2(9Z,12Z)/0:0) + α-Linolenoyl-CoA => TG(18:2(9Z,12Z)/18:2(9Z,12Z)/18:3(9Z,12Z,15Z))[iso3] + Coenzyme A
DG(18:2(9Z,12Z)/18:2(9Z,12Z)/0:0) + Stearidonoyl-CoA => TG(18:2(9Z,12Z)/18:2(9Z,12Z)/18:4(6Z,9Z,12Z,15Z)) + Coenzyme A
DG(18:2(9Z,12Z)/18:2(9Z,12Z)/0:0) + Eicosanoyl-CoA => TG(18:2(9Z,12Z)/18:2(9Z,12Z)/20:0)[iso3] + Coenzyme A
DG(18:2(9Z,12Z)/18:2(9Z,12Z)/0:0) + Gondoyl-CoA => TG(18:2(9Z,12Z)/18:2(9Z,12Z)/20:1(11Z))[iso3] + Coenzyme A
DG(18:2(9Z,12Z)/18:2(9Z,12Z)/0:0) + Eicosadienoyl-CoA => TG(18:2(9Z,12Z)/18:2(9Z,12Z)/20:2(11Z,14Z))[iso3] + Coenzyme A
DG(18:2(9Z,12Z)/18:2(9Z,12Z)/0:0) + Meadoyl-CoA => TG(18:2(9Z,12Z)/18:2(9Z,12Z)/20:3(5Z,8Z,11Z)) + Coenzyme A
DG(18:2(9Z,12Z)/18:2(9Z,12Z)/0:0) + Dihomo-γ-Linolenoyl-CoA => TG(18:2(9Z,12Z)/18:2(9Z,12Z)/20:3(8Z,11Z,14Z))[iso3] + Coenzyme A
DG(18:2(9Z,12Z)/18:2(9Z,12Z)/0:0) + Arachidonyl-CoA => TG(18:2(9Z,12Z)/18:2(9Z,12Z)/20:4(5Z,8Z,11Z,14Z))[iso3] + Coenzyme A
DG(18:2(9Z,12Z)/18:2(9Z,12Z)/0:0) + Eicosatetraenoyl-CoA => TG(18:2(9Z,12Z)/18:2(9Z,12Z)/20:4(8Z,11Z,14Z,17Z)) + Coenzyme A
DG(18:2(9Z,12Z)/18:2(9Z,12Z)/0:0) + Eicosapentaenoyl-CoA => TG(18:2(9Z,12Z)/18:2(9Z,12Z)/20:5(5Z,8Z,11Z,14Z,17Z))[iso3] + Coenzyme A
DG(18:2(9Z,12Z)/18:2(9Z,12Z)/0:0) + Docosanoyl-CoA => TG(18:2(9Z,12Z)/18:2(9Z,12Z)/22:0) + Coenzyme A
DG(18:2(9Z,12Z)/18:2(9Z,12Z)/0:0) + Erucoyl-CoA => TG(18:2(9Z,12Z)/18:2(9Z,12Z)/22:1(13Z)) + Coenzyme A
DG(18:2(9Z,12Z)/18:2(9Z,12Z)/0:0) + Docosadienoyl-CoA => TG(18:2(9Z,12Z)/18:2(9Z,12Z)/22:2(13Z,16Z)) + Coenzyme A
DG(18:2(9Z,12Z)/18:2(9Z,12Z)/0:0) + Adrenoyl-CoA => TG(18:2(9Z,12Z)/18:2(9Z,12Z)/22:4(7Z,10Z,13Z,16Z))[iso3] + Coenzyme A
DG(18:2(9Z,12Z)/18:2(9Z,12Z)/0:0) + Osbondoyl-CoA => TG(18:2(9Z,12Z)/18:2(9Z,12Z)/22:5(4Z,7Z,10Z,13Z,16Z)) + Coenzyme A
DG(18:2(9Z,12Z)/18:2(9Z,12Z)/0:0) + Clupanodonoyl-CoA => TG(18:2(9Z,12Z)/18:2(9Z,12Z)/22:5(7Z,10Z,13Z,16Z,19Z))[iso3] + Coenzyme A
DG(18:2(9Z,12Z)/18:2(9Z,12Z)/0:0) + Docosahexaenoyl-CoA => TG(18:2(9Z,12Z)/18:2(9Z,12Z)/22:6(4Z,7Z,10Z,13Z,16Z,19Z))[iso3] + Coenzyme A
DG(18:2(9Z,12Z)/18:2(9Z,12Z)/0:0) + Tetracosanoyl-CoA   => TG(18:2(9Z,12Z)/18:2(9Z,12Z)/24:0) + Coenzyme A
DG(18:2(9Z,12Z)/18:2(9Z,12Z)/0:0) + Nervonoyl-CoA => TG(18:2(9Z,12Z)/18:2(9Z,12Z)/24:1(15Z)) + Coenzyme A
DG(18:2(9Z,12Z)/18:3(6Z,9Z,12Z)/0:0) + γ-Linolenoyl-CoA => TG(18:2(9Z,12Z)/18:3(6Z,9Z,12Z)/18:3(6Z,9Z,12Z)) + Coenzyme A
DG(18:2(9Z,12Z)/18:3(6Z,9Z,12Z)/0:0) + α-Linolenoyl-CoA => TG(18:2(9Z,12Z)/18:3(6Z,9Z,12Z)/18:3(9Z,12Z,15Z)) + Coenzyme A
DG(18:2(9Z,12Z)/18:3(6Z,9Z,12Z)/0:0) + Stearidonoyl-CoA => TG(18:2(9Z,12Z)/18:3(6Z,9Z,12Z)/18:4(6Z,9Z,12Z,15Z)) + Coenzyme A
DG(18:2(9Z,12Z)/18:3(6Z,9Z,12Z)/0:0) + Eicosanoyl-CoA => TG(18:2(9Z,12Z)/18:3(6Z,9Z,12Z)/20:0) + Coenzyme A
DG(18:2(9Z,12Z)/18:3(6Z,9Z,12Z)/0:0) + Gondoyl-CoA => TG(18:2(9Z,12Z)/18:3(6Z,9Z,12Z)/20:1(11Z)) + Coenzyme A
DG(18:2(9Z,12Z)/18:3(6Z,9Z,12Z)/0:0) + Eicosadienoyl-CoA => TG(18:2(9Z,12Z)/18:3(6Z,9Z,12Z)/20:2(11Z,14Z)) + Coenzyme A
DG(18:2(9Z,12Z)/18:3(6Z,9Z,12Z)/0:0) + Meadoyl-CoA => TG(18:2(9Z,12Z)/18:3(6Z,9Z,12Z)/20:3(5Z,8Z,11Z)) + Coenzyme A
DG(18:2(9Z,12Z)/18:3(6Z,9Z,12Z)/0:0) + Dihomo-γ-Linolenoyl-CoA => TG(18:2(9Z,12Z)/18:3(6Z,9Z,12Z)/20:3(8Z,11Z,14Z)) + Coenzyme A
DG(18:2(9Z,12Z)/18:3(6Z,9Z,12Z)/0:0) + Arachidonyl-CoA => TG(18:2(9Z,12Z)/18:3(6Z,9Z,12Z)/20:4(5Z,8Z,11Z,14Z)) + Coenzyme A
DG(18:2(9Z,12Z)/18:3(6Z,9Z,12Z)/0:0) + Eicosatetraenoyl-CoA => TG(18:2(9Z,12Z)/18:3(6Z,9Z,12Z)/20:4(8Z,11Z,14Z,17Z)) + Coenzyme A
DG(18:2(9Z,12Z)/18:3(6Z,9Z,12Z)/0:0) + Eicosapentaenoyl-CoA => TG(18:2(9Z,12Z)/18:3(6Z,9Z,12Z)/20:5(5Z,8Z,11Z,14Z,17Z)) + Coenzyme A
DG(18:2(9Z,12Z)/18:3(6Z,9Z,12Z)/0:0) + Docosanoyl-CoA => TG(18:2(9Z,12Z)/18:3(6Z,9Z,12Z)/22:0) + Coenzyme A
DG(18:2(9Z,12Z)/18:3(6Z,9Z,12Z)/0:0) + Erucoyl-CoA => TG(18:2(9Z,12Z)/18:3(6Z,9Z,12Z)/22:1(13Z)) + Coenzyme A
DG(18:2(9Z,12Z)/18:3(6Z,9Z,12Z)/0:0) + Docosadienoyl-CoA => TG(18:2(9Z,12Z)/18:3(6Z,9Z,12Z)/22:2(13Z,16Z)) + Coenzyme A
DG(18:2(9Z,12Z)/18:3(6Z,9Z,12Z)/0:0) + Adrenoyl-CoA => TG(18:2(9Z,12Z)/18:3(6Z,9Z,12Z)/22:4(7Z,10Z,13Z,16Z)) + Coenzyme A
DG(18:2(9Z,12Z)/18:3(6Z,9Z,12Z)/0:0) + Osbondoyl-CoA => TG(18:2(9Z,12Z)/18:3(6Z,9Z,12Z)/22:5(4Z,7Z,10Z,13Z,16Z)) + Coenzyme A
DG(18:2(9Z,12Z)/18:3(6Z,9Z,12Z)/0:0) + Clupanodonoyl-CoA => TG(18:2(9Z,12Z)/18:3(6Z,9Z,12Z)/22:5(7Z,10Z,13Z,16Z,19Z)) + Coenzyme A
DG(18:2(9Z,12Z)/18:3(6Z,9Z,12Z)/0:0) + Docosahexaenoyl-CoA => TG(18:2(9Z,12Z)/18:3(6Z,9Z,12Z)/22:6(4Z,7Z,10Z,13Z,16Z,19Z)) + Coenzyme A
DG(18:2(9Z,12Z)/18:3(6Z,9Z,12Z)/0:0) + Tetracosanoyl-CoA   => TG(18:2(9Z,12Z)/18:3(6Z,9Z,12Z)/24:0) + Coenzyme A
DG(18:2(9Z,12Z)/18:3(6Z,9Z,12Z)/0:0) + Nervonoyl-CoA => TG(18:2(9Z,12Z)/18:3(6Z,9Z,12Z)/24:1(15Z)) + Coenzyme A
DG(18:2(9Z,12Z)/18:3(9Z,12Z,15Z)/0:0) + α-Linolenoyl-CoA => TG(18:2(9Z,12Z)/18:3(9Z,12Z,15Z)/18:3(9Z,12Z,15Z)) + Coenzyme A
DG(18:2(9Z,12Z)/18:3(9Z,12Z,15Z)/0:0) + Stearidonoyl-CoA => TG(18:2(9Z,12Z)/18:3(9Z,12Z,15Z)/18:4(6Z,9Z,12Z,15Z)) + Coenzyme A
DG(18:2(9Z,12Z)/18:3(9Z,12Z,15Z)/0:0) + Eicosanoyl-CoA => TG(18:2(9Z,12Z)/18:3(9Z,12Z,15Z)/20:0) + Coenzyme A
DG(18:2(9Z,12Z)/18:3(9Z,12Z,15Z)/0:0) + Gondoyl-CoA => TG(18:2(9Z,12Z)/18:3(9Z,12Z,15Z)/20:1(11Z)) + Coenzyme A
DG(18:2(9Z,12Z)/18:3(9Z,12Z,15Z)/0:0) + Eicosadienoyl-CoA => TG(18:2(9Z,12Z)/18:3(9Z,12Z,15Z)/20:2(11Z,14Z)) + Coenzyme A
DG(18:2(9Z,12Z)/18:3(9Z,12Z,15Z)/0:0) + Meadoyl-CoA => TG(18:2(9Z,12Z)/18:3(9Z,12Z,15Z)/20:3(5Z,8Z,11Z)) + Coenzyme A
DG(18:2(9Z,12Z)/18:3(9Z,12Z,15Z)/0:0) + Dihomo-γ-Linolenoyl-CoA => TG(18:2(9Z,12Z)/18:3(9Z,12Z,15Z)/20:3(8Z,11Z,14Z)) + Coenzyme A
DG(18:2(9Z,12Z)/18:3(9Z,12Z,15Z)/0:0) + Arachidonyl-CoA => TG(18:2(9Z,12Z)/18:3(9Z,12Z,15Z)/20:4(5Z,8Z,11Z,14Z)) + Coenzyme A
DG(18:2(9Z,12Z)/18:3(9Z,12Z,15Z)/0:0) + Eicosatetraenoyl-CoA => TG(18:2(9Z,12Z)/18:3(9Z,12Z,15Z)/20:4(8Z,11Z,14Z,17Z)) + Coenzyme A
DG(18:2(9Z,12Z)/18:3(9Z,12Z,15Z)/0:0) + Eicosapentaenoyl-CoA => TG(18:2(9Z,12Z)/18:3(9Z,12Z,15Z)/20:5(5Z,8Z,11Z,14Z,17Z)) + Coenzyme A
DG(18:2(9Z,12Z)/18:3(9Z,12Z,15Z)/0:0) + Docosanoyl-CoA => TG(18:2(9Z,12Z)/18:3(9Z,12Z,15Z)/22:0) + Coenzyme A
DG(18:2(9Z,12Z)/18:3(9Z,12Z,15Z)/0:0) + Erucoyl-CoA => TG(18:2(9Z,12Z)/18:3(9Z,12Z,15Z)/22:1(13Z)) + Coenzyme A
DG(18:2(9Z,12Z)/18:3(9Z,12Z,15Z)/0:0) + Docosadienoyl-CoA => TG(18:2(9Z,12Z)/18:3(9Z,12Z,15Z)/22:2(13Z,16Z)) + Coenzyme A
DG(18:2(9Z,12Z)/18:3(9Z,12Z,15Z)/0:0) + Adrenoyl-CoA => TG(18:2(9Z,12Z)/18:3(9Z,12Z,15Z)/22:4(7Z,10Z,13Z,16Z)) + Coenzyme A
DG(18:2(9Z,12Z)/18:3(9Z,12Z,15Z)/0:0) + Osbondoyl-CoA => TG(18:2(9Z,12Z)/18:3(9Z,12Z,15Z)/22:5(4Z,7Z,10Z,13Z,16Z)) + Coenzyme A
DG(18:2(9Z,12Z)/18:3(9Z,12Z,15Z)/0:0) + Clupanodonoyl-CoA => TG(18:2(9Z,12Z)/18:3(9Z,12Z,15Z)/22:5(7Z,10Z,13Z,16Z,19Z)) + Coenzyme A
DG(18:2(9Z,12Z)/18:3(9Z,12Z,15Z)/0:0) + Docosahexaenoyl-CoA => TG(18:2(9Z,12Z)/18:3(9Z,12Z,15Z)/22:6(4Z,7Z,10Z,13Z,16Z,19Z)) + Coenzyme A
DG(18:2(9Z,12Z)/18:3(9Z,12Z,15Z)/0:0) + Tetracosanoyl-CoA   => TG(18:2(9Z,12Z)/18:3(9Z,12Z,15Z)/24:0) + Coenzyme A
DG(18:2(9Z,12Z)/18:3(9Z,12Z,15Z)/0:0) + Nervonoyl-CoA => TG(18:2(9Z,12Z)/18:3(9Z,12Z,15Z)/24:1(15Z)) + Coenzyme A
DG(18:2(9Z,12Z)/18:4(6Z,9Z,12Z,15Z)/0:0) + Stearidonoyl-CoA => TG(18:2(9Z,12Z)/18:4(6Z,9Z,12Z,15Z)/18:4(6Z,9Z,12Z,15Z)) + Coenzyme A
DG(18:2(9Z,12Z)/18:4(6Z,9Z,12Z,15Z)/0:0) + Eicosanoyl-CoA => TG(18:2(9Z,12Z)/18:4(6Z,9Z,12Z,15Z)/20:0) + Coenzyme A
DG(18:2(9Z,12Z)/18:4(6Z,9Z,12Z,15Z)/0:0) + Gondoyl-CoA => TG(18:2(9Z,12Z)/18:4(6Z,9Z,12Z,15Z)/20:1(11Z)) + Coenzyme A
DG(18:2(9Z,12Z)/18:4(6Z,9Z,12Z,15Z)/0:0) + Eicosadienoyl-CoA => TG(18:2(9Z,12Z)/18:4(6Z,9Z,12Z,15Z)/20:2(11Z,14Z)) + Coenzyme A
DG(18:2(9Z,12Z)/18:4(6Z,9Z,12Z,15Z)/0:0) + Meadoyl-CoA => TG(18:2(9Z,12Z)/18:4(6Z,9Z,12Z,15Z)/20:3(5Z,8Z,11Z)) + Coenzyme A
DG(18:2(9Z,12Z)/18:4(6Z,9Z,12Z,15Z)/0:0) + Dihomo-γ-Linolenoyl-CoA => TG(18:2(9Z,12Z)/18:4(6Z,9Z,12Z,15Z)/20:3(8Z,11Z,14Z)) + Coenzyme A

Enzyme or complex: Diacylglycerol O-acyltransferase (Diacylglycerol O-acyltransferase 1, DGAT1, UniProt Q8MK44) (part 12 of 33)